Organism: Bos taurus
Category: Metabolic

## Description
A triglyceride (TG, triacylglycerol, TAG, or triacylglyceride) is an ester derived from glycerol and three fatty acids. Triglycerides are the main constituents of body fat in humans and other animals, as well as vegetable fat. They are also present in the blood to enable the bidirectional transference of adipose fat and blood glucose from the liver, and are a major component of human skin oils (Wikipedia). De novo biosynthesis of triglycerides is also known as the phosphatidic acid pathway, and it is mainly associated with the liver and adipose tissue. All membrane-localized enzymes are coloured dark green in the image. First, dihydroxyacetone phosphate (or glycerone phosphate) from glycolysis is used by the cytosolic enzyme glycerol-3-phosphate dehydrogenase [NAD(+)] to synthesize sn-glycerol 3-phosphate. Second, the mitochondrial outer membrane enzyme glycerol-3-phosphate acyltransferase esterifies an acyl-group to the sn-1 position of sn-glycerol 3-phosphate to form 1-acyl-sn-glycerol 3-phosphate (lysophosphatidic acid or LPA). The next three steps are localized to the endoplasmic reticulum membrane. The enzyme 1-acyl-sn-glycerol-3-phosphate acyltransferase converts LPA into phosphatidic acid (1,2-diacyl-sn-glycerol 3-phosphate) by esterifying an acyl-group to the sn-2 position of the glycerol backbone. Next, magnesium-dependent phosphatidate phosphatase catalyzes the conversion of phosphatidic acid into diacylglycerol. Last, the enzyme diacylglycerol O-acyltransferase synthesizes triacylglycerol from diacylglycerol and a fatty acyl-CoA.

## Reactions and transport
1. NADH + Dihydroxyacetone phosphate + Hydrogen Ion => NAD + Glycerol 3-phosphate; enzyme: Glycerol-3-phosphate dehydrogenase [NAD(+)], cytoplasmic (GPD1)
2. Tetradecanoyl-CoA + Glycerol 3-phosphate => Coenzyme A + LPA(14:0/0:0); enzyme: Dihydroxyacetone phosphate acyltransferase (GNPAT)
3. Transport: LPA(14:0/0:0) [Mitochondrial Outer Membrane] => LPA(14:0/0:0) [Endoplasmic Reticulum Membrane]
4. LPA(14:0/0:0) + Stearidonoyl-CoA => Coenzyme A + PA(14:0/18:4(6Z,9Z,12Z,15Z)); enzyme: 1-acyl-sn-glycerol-3-phosphate acyltransferase alpha (AGPAT1)
5. PA(14:0/18:4(6Z,9Z,12Z,15Z)) + Water => Phosphate + DG(14:0/18:4(6Z,9Z,12Z,15Z)/0:0); enzyme: Lipin 1 (LPIN1)
6. Tetracosanoyl-CoA + DG(14:0/18:4(6Z,9Z,12Z,15Z)/0:0) => Coenzyme A + TG(14:0/18:4(6Z,9Z,12Z,15Z)/24:0); enzyme: Diacylglycerol O-acyltransferase 1 (DGAT1)

## Linked pathways
Glycolysis via Dihydroxyacetone phosphate

## Proteins
Glycerol-3-phosphate dehydrogenase [NAD(+)], cytoplasmic (GPD1, Q5EA88); Dihydroxyacetone phosphate acyltransferase (GNPAT, A4IF87); Lipin 1 (LPIN1, E1BPE8); Diacylglycerol O-acyltransferase 1 (DGAT1, Q8MK44); 1-acyl-sn-glycerol-3-phosphate acyltransferase alpha (AGPAT1, Q95JH2)

## Metabolites
Coenzyme A; DG(14:0/18:4(6Z,9Z,12Z,15Z)/0:0); Dihydroxyacetone phosphate; Glycerol 3-phosphate; Hydrogen Ion; LPA(14:0/0:0); NAD; NADH; PA(14:0/18:4(6Z,9Z,12Z,15Z)); Phosphate; Stearidonoyl-CoA; TG(14:0/18:4(6Z,9Z,12Z,15Z)/24:0); Tetracosanoyl-CoA; Tetradecanoyl-CoA; Water

Pathway: De Novo Triacylglycerol Biosynthesis TG(14:0/18:4(6Z,9Z,12Z,15Z)/24:0) (SMP0072932, PW073948)